A KEGG organism pathway
Organism: Streptomyces coeruleorubidus (Prokaryotes > Bacteria > Actinomycetota > Streptomyces) (part 2 of 3)
The steps and any description are KEGG's general ones. This genome's genes are matched to them by orthology.

Reaction sequence 23 (genes listed for only part of it)
2) dTDP-3,4-dioxo-2,6-dideoxy-D-glucose <=> dTDP-3-amino-2,3,6-trideoxy-4-keto-D-glucose. dTDP-3,4-dioxo-2,6-dideoxy-D-glucose + L-Glutamate <=> dTDP-3-amino-2,3,6-trideoxy-4-keto-D-glucose + 2-Oxoglutarate (R06631, EC 2.6.1.-). Catalysed by dTDP-3-amino-2,3,6-trideoxy-4-keto-D-glucose/dTDP-3-amino-3,4,6-trideoxy-alpha-D-glucose/dTDP-2,6-dideoxy-D-kanosamine transaminase: CP976_32980.
3) dTDP-3-amino-2,3,6-trideoxy-4-keto-D-glucose <=> dTDP-3-N,N-dimethylamino-2,3,6-trideoxy-4-keto-D-glucose. Reaction R11045. No gene is listed for this step.
4) dTDP-3-N,N-dimethylamino-2,3,6-trideoxy-4-keto-D-glucose <=> dTDP-3-N,N-dimethylamino-4-oxo-2,3,6-trideoxy-L-allose (R11046, EC 5.1.3.-). Catalysed by 5-epimerase: CP976_32990.
5) dTDP-3-N,N-dimethylamino-4-oxo-2,3,6-trideoxy-L-allose <=> dTDP-L-megosamine. Reaction R11047. No gene is listed for this step.

Reaction sequence 24 (genes listed for only part of it)
1) L-Glutamate + L-Cysteine => gamma-L-Glutamyl-L-cysteine. ATP + L-Glutamate + L-Cysteine <=> ADP + Orthophosphate + gamma-L-Glutamyl-L-cysteine (R00894, EC 6.3.2.2). Catalysed by glutamate---cysteine ligase: egtA (CP976_38170).
2) New starting compound: L-Histidine => Hercynine. L-Histidine + 3 S-Adenosyl-L-methionine + H+ <=> Hercynine + 3 S-Adenosyl-L-homocysteine (R01169, EC 2.1.1.44). Catalysed by L-histidine Nalpha-methyltransferase: egtD (CP976_38155).
3) gamma-L-Glutamyl-L-cysteine + Hercynine => gamma-L-Glutamyl-S-(hercyn-2-yl)-L-cysteine S-oxide. Hercynine + gamma-L-Glutamyl-L-cysteine + Oxygen <=> gamma-L-Glutamyl-S-(hercyn-2-yl)-L-cysteine S-oxide + H2O (R11013, EC 1.14.99.50). Catalysed by gamma-glutamyl hercynylcysteine S-oxide synthase: CP976_38165.
4) gamma-L-Glutamyl-S-(hercyn-2-yl)-L-cysteine S-oxide => S-(Hercyn-2-yl)-L-cysteine S-oxide. gamma-L-Glutamyl-S-(hercyn-2-yl)-L-cysteine S-oxide + H2O <=> S-(Hercyn-2-yl)-L-cysteine S-oxide + L-Glutamate (R11021, EC 3.5.1.118). Catalysed by gamma-glutamyl hercynylcysteine S-oxide hydrolase: egtC (CP976_38160).
5) S-(Hercyn-2-yl)-L-cysteine S-oxide => Ergothioneine. Reaction R11023. No gene is listed for this step.

Reaction sequence 25 (genes listed for only part of it)
1) Malonyl-CoA <=> 2-Hydroxy-5-methyl-1-naphthoate. Reaction R11125. No gene is listed for this step.
2) 2-Hydroxy-5-methyl-1-naphthoate <=> 2,7-Dihydroxy-5-methyl-1-naphthoate. 2-Hydroxy-5-methyl-1-naphthoate + 2 Reduced ferredoxin + 2 H+ + Oxygen <=> 2,7-Dihydroxy-5-methyl-1-naphthoate + 2 Oxidized ferredoxin + H2O (R10796, EC 1.14.15.31). Catalysed by 2-hydroxy-5-methyl-1-naphthoate 7-hydroxylase: CP976_22205, CP976_33635, CP976_40710.
3) 2,7-Dihydroxy-5-methyl-1-naphthoate <=> 2-Hydroxy-7-methoxy-5-methyl-1-naphthoate. S-Adenosyl-L-methionine + 2,7-Dihydroxy-5-methyl-1-naphthoate <=> S-Adenosyl-L-homocysteine + 2-Hydroxy-7-methoxy-5-methyl-1-naphthoate (R10963, EC 2.1.1.303). Catalysed by 2,7-dihydroxy-5-methyl-1-naphthoate 7-O-methyltransferase: CP976_32885.
4) 2-Hydroxy-7-methoxy-5-methyl-1-naphthoate <=> 2-Hydroxy-7-methoxy-5-methyl-1-naphthoyl-CoA. Reaction R10771. No gene is listed for this step.

Further reactions
3-Oxo-OPC8-CoA <=> OPC6-CoA. OPC6-CoA + Acetyl-CoA <=> CoA + 3-Oxo-OPC8-CoA (R07891, EC 2.3.1.16). Catalysed by acetyl-CoA acyltransferase: CP976_03060, CP976_11710, CP976_13635, CP976_07550, CP976_33235.
3-Oxo-OPC6-CoA <=> OPC4-CoA. OPC4-CoA + Acetyl-CoA <=> CoA + 3-Oxo-OPC6-CoA (R07895, EC 2.3.1.16). Catalysed by acetyl-CoA acyltransferase: CP976_03060, CP976_11710, CP976_13635, CP976_07550, CP976_33235.
3-Oxo-OPC4-CoA <=> (+)-7-Isojasmonic acid CoA. (+)-7-Isojasmonic acid CoA + Acetyl-CoA <=> CoA + 3-Oxo-OPC4-CoA (R07899, EC 2.3.1.16). Catalysed by acetyl-CoA acyltransferase: CP976_03060, CP976_11710, CP976_13635, CP976_07550, CP976_33235.
Geranylgeranyl diphosphate <=> Prephytoene diphosphate. 2 Geranylgeranyl diphosphate <=> Diphosphate + Prephytoene diphosphate (R02065, EC 2.5.1.32). Catalysed by 15-cis-phytoene synthase: hpnD (CP976_37105).
Prephytoene diphosphate <=> 15-cis-Phytoene. Prephytoene diphosphate <=> Diphosphate + 15-cis-Phytoene (R04218, EC 2.5.1.32). Catalysed by 15-cis-phytoene synthase: hpnD.
Acetyl-CoA <=> Acetoacetyl-CoA. 2 Acetyl-CoA <=> CoA + Acetoacetyl-CoA (R00238, EC 2.3.1.16, 2.3.1.9). Catalysed by acetyl-CoA C-acetyltransferase: CP976_01040, CP976_03060, CP976_03940, CP976_11710, CP976_13635, CP976_18015, CP976_25145, CP976_29645, CP976_36950; acetyl-CoA acyltransferase: CP976_03060, CP976_11710, CP976_13635, CP976_07550, CP976_33235.
trans-Anhydromevalonate 5-phosphate <=> Isopentenyl phosphate. trans-Anhydromevalonate 5-phosphate <=> Isopentenyl phosphate + CO2 (R12895, EC 4.1.1.126). Catalysed by flavin prenyltransferase: CP976_03625, CP976_25090.
Chorismate <=> 2-Amino-2-deoxyisochorismate. 2-Amino-2-deoxyisochorismate + L-Glutamate <=> Chorismate + L-Glutamine (R08956, EC 2.6.1.86). Catalysed by 2-amino-4-deoxychorismate synthase: CP976_12245.
1,4-Dihydroxy-2-naphthoyl-CoA <=> 1,4-Dihydroxy-2-naphthoate. 1,4-Dihydroxy-2-naphthoyl-CoA + H2O <=> 1,4-Dihydroxy-2-naphthoate + CoA (R07262, EC 3.1.2.28). Catalysed by 1,4-dihydroxy-2-naphthoyl-CoA hydrolase: CP976_05320.
2-Phosphoglycolate <=> Glycolate. 2-Phosphoglycolate + H2O <=> Glycolate + Orthophosphate (R01334, EC 3.1.3.18). Catalysed by phosphoglycolate phosphatase: CP976_19885.
Glycolate + Oxygen <=> Glyoxylate + Hydrogen peroxide (R00475, EC 1.1.3.15). Catalysed by glycolate dehydrogenase FAD-linked subunit: CP976_00250, CP976_17070.
Hydrogen peroxide <=> Oxygen. 2 Hydrogen peroxide <=> Oxygen + 2 H2O (R00009, EC 1.11.1.6). Catalysed by catalase: CP976_28655, CP976_34660, CP976_35525, CP976_40755.
Glyoxylate + L-Glutamate <=> 2-Oxoglutarate + Glycine. Glycine + 2-Oxoglutarate <=> Glyoxylate + L-Glutamate (R00372, EC 2.6.1.-). Catalysed by 2-aminoadipate transaminase: CP976_24835.
Glycine <=> L-Serine. 5,10-Methylenetetrahydrofolate + Glycine + H2O <=> Tetrahydrofolate + L-Serine (R00945, EC 2.1.2.1). Catalysed by glycine hydroxymethyltransferase: CP976_02320, CP976_26860, CP976_29480, CP976_30165.
Glycine <=> Ammonia. Glycine + Tetrahydrofolate + NAD+ <=> 5,10-Methylenetetrahydrofolate + Ammonia + CO2 + NADH + H+ (R01221, EC 1.4.1.27). Catalysed by glycine cleavage system P protein (glycine dehydrogenase): gcvP (CP976_07820); dihydrolipoyl dehydrogenase: lpdA (CP976_12605); glycine cleavage system T protein (aminomethyltransferase): gcvT (CP976_30175); glycine cleavage system H protein: gcvH (CP976_30170).
Demethylmenaquinol <=> Menaquinol. Demethylmenaquinol + S-Adenosyl-L-methionine <=> Menaquinol + S-Adenosyl-L-homocysteine (R09736, EC 2.1.1.163). Catalysed by demethylmenaquinone methyltransferase / 2-methoxy-6-polyprenyl-1,4-benzoquinol methylase: CP976_25445.
4-Hydroxybenzoate + all-trans-Polyprenyl diphosphate <=> 4-Hydroxy-3-polyprenylbenzoate. all-trans-Polyprenyl diphosphate + 4-Hydroxybenzoate <=> 4-Hydroxy-3-polyprenylbenzoate + Diphosphate (R05000, EC 2.5.1.39). Catalysed by 4-hydroxybenzoate polyprenyltransferase: CP976_25080.
4-Hydroxy-3-polyprenylbenzoate <=> 2-Polyprenylphenol. 2-Polyprenylphenol + CO2 <=> 4-Hydroxy-3-polyprenylbenzoate (R04985, EC 4.1.1.98). Catalysed by 4-hydroxy-3-polyprenylbenzoate decarboxylase: CP976_25075; flavin prenyltransferase: CP976_03625, CP976_25090.
2-Methoxy-6-all-trans-polyprenyl-1,4-benzoquinol <=> 5-Methoxy-2-methyl-3-(all-trans-polyprenyl)benzene-1,4-diol. S-Adenosyl-L-methionine + 2-Methoxy-6-all-trans-polyprenyl-1,4-benzoquinol <=> S-Adenosyl-L-homocysteine + 5-Methoxy-2-methyl-3-(all-trans-polyprenyl)benzene-1,4-diol (R09737, EC 2.1.1.201). Catalysed by demethylmenaquinone methyltransferase / 2-methoxy-6-polyprenyl-1,4-benzoquinol methylase: CP976_25445.
D-Fructose 6-phosphate <=> D-Mannose 6-phosphate. D-Mannose 6-phosphate <=> D-Fructose 6-phosphate (R00772, EC 5.3.1.8). Catalysed by mannose-6-phosphate isomerase: manA (CP976_17610), CP976_23280; glucose/mannose-6-phosphate isomerase: CP976_38420.
D-Mannose 6-phosphate <=> D-Mannose 1-phosphate (R01818, EC 5.4.2.8). Catalysed by phosphomannomutase: CP976_17625, CP976_27280; mannose-1-phosphate guanylyltransferase / phosphomannomutase: CP976_07870.
D-Mannose 1-phosphate <=> GDP-mannose. GTP + D-Mannose 1-phosphate <=> Diphosphate + GDP-mannose (R00885, EC 2.7.7.13). Catalysed by mannose-1-phosphate guanylyltransferase: CP976_17690; mannose-1-phosphate guanylyltransferase / phosphomannomutase: CP976_07870.
L-Galactose <=> L-Galactono-1,4-lactone. L-Galactose + NAD+ <=> L-Galactono-1,4-lactone + NADH + H+ (R07675, EC 1.1.1.122). Catalysed by D-threo-aldose 1-dehydrogenase: CP976_37930.
Anthranilate <=> Anthraniloyl-CoA. ATP + Anthranilate + CoA <=> AMP + Diphosphate + Anthraniloyl-CoA (R00982, EC 6.2.1.32). Catalysed by 2-aminobenzoate-CoA ligase: CP976_32725.
Anthraniloyl-CoA <=> 2-Methylquinolin-4-ol. Anthraniloyl-CoA + 2 Malonyl-CoA <=> 2-Methylquinolin-4-ol + 3 CO2 + 3 CoA (R12049, EC 2.3.1.-). Catalysed by acyl carrier protein: CP976_13955, CP976_30055, CP976_32260.
Indoleglycerol phosphate <=> Indole. Indoleglycerol phosphate <=> Indole + D-Glyceraldehyde 3-phosphate (R02340, EC 4.2.1.20). Catalysed by tryptophan synthase alpha chain: CP976_11825; tryptophan synthase beta chain: trpB.
L-Methionine <=> S-Adenosyl-L-methionine. Orthophosphate + Diphosphate + S-Adenosyl-L-methionine <=> ATP + L-Methionine + H2O (R00177, EC 2.5.1.6). Catalysed by S-adenosylmethionine synthetase: CP976_08320.
L-4-Hydroxyphenylglycine + L-Arginine + L-Serine <=> Nocardicin G. 5 ATP + 3 L-4-Hydroxyphenylglycine + L-Arginine + L-Serine + H2O <=> 5 AMP + 5 Diphosphate + Nocardicin G + L-4-Hydroxyphenylglycyl-L-arginine (R10880). Catalysed by MbtH protein: CP976_03600, CP976_24055, CP976_37700.
Prephenate <=> 3-[(4R)-4-Hydroxycyclohexa-1,5-dien-1-yl]-2-oxopropanoate. Prephenate <=> 3-[(4R)-4-Hydroxycyclohexa-1,5-dien-1-yl]-2-oxopropanoate + CO2 (R10934, EC 4.1.1.100). Catalysed by prephenate decarboxylase: CP976_00065.
3-[(4R)-4-Hydroxycyclohexa-1,5-dien-1-yl]-2-oxopropanoate <=> 3-[(1E,4R)-4-Hydroxycyclohex-2-en-1-ylidene]-2-oxopropanoate (R11065, EC 5.3.3.19). Catalysed by 3-[(4R)-4-hydroxycyclohexa-1,5-dien-1-yl]-2-oxopropanoate isomerase: CP976_00060.
(3E)-3-[(1R,5R,6S)-5-Hydroxy-7-oxabicyclo[4.1.0]heptan-2-ylidene]-2-oxopropanoate <=> 3-[(1R,2S,5R,6S)-5-Hydroxy-7-oxabicyclo[4.1.0]heptan-2-yl]-2-oxopropanoate. (3E)-3-[(1R,5R,6S)-5-Hydroxy-7-oxabicyclo[4.1.0]heptan-2-ylidene]-2-oxopropanoate + NADH + H+ <=> 3-[(1R,2S,5R,6S)-5-Hydroxy-7-oxabicyclo[4.1.0]heptan-2-yl]-2-oxopropanoate + NAD+ (R11067). Catalysed by bacilysin biosynthesis oxidoreductase BacG: CP976_00055.
O-Phospho-L-serine <=> N-[(2S)-2-Amino-2-carboxyethyl]-L-glutamate. O-Phospho-L-serine + L-Glutamate <=> N-[(2S)-2-Amino-2-carboxyethyl]-L-glutamate + Orthophosphate (R11705, EC 2.5.1.140). Catalysed by N-(2-amino-2-carboxyethyl)-L-glutamate synthase: sbnA (CP976_15430), sbnA (CP976_24045).
dTDP-3-methyl-4-oxo-2,6-dideoxy-D-glucose <=> dTDP-3-methyl-4-oxo-2,6-dideoxy-L-allose (R08934, EC 5.1.3.-). Catalysed by 5-epimerase: CP976_32990.
dTDP-4-oxo-2,6-dideoxy-D-allose <=> dTDP-4-oxo-2,6-dideoxy-L-mannose (R06433, EC 5.1.3.-). Catalysed by 5-epimerase: CP976_32990.
L-Aspartate <=> (2S)-2-Nitrobutanedioate. L-Aspartate + 3 NADPH + 3 H+ + 3 Oxygen <=> (2S)-2-Nitrobutanedioate + 3 NADP+ + 4 H2O (R12907, EC 1.14.13.248). Catalysed by L-aspartate N-monooxygenase (nitrosuccinate-forming): CP976_13760.
(S)-beta-Tyrosyl-[pcp] <=> (S)-3-Chloro-beta-tyrosyl-[pcp]. (S)-beta-Tyrosyl-[pcp] + FADH2 + Cl- + Oxygen + H+ <=> (S)-3-Chloro-beta-tyrosyl-[pcp] + FAD + 2 H2O (R11368, EC 1.14.19.-). Catalysed by FAD-dependent halogenase: CP976_03650.
dTDP-3-oxo-4,6-dideoxy-D-glucose <=> dTDP-3-amino-3,4,6-trideoxy-D-glucose. dTDP-3-oxo-4,6-dideoxy-D-glucose + L-Glutamate <=> dTDP-3-amino-3,4,6-trideoxy-D-glucose + 2-Oxoglutarate (R06426, EC 2.6.1.106). Catalysed by dTDP-3-amino-2,3,6-trideoxy-4-keto-D-glucose/dTDP-3-amino-3,4,6-trideoxy-alpha-D-glucose/dTDP-2,6-dideoxy-D-kanosamine transaminase: CP976_32980.
dTDP-3-oxo-2,6-dideoxy-D-glucose <=> dTDP-2,6-dideoxy-D-kanosamine (R08928). Catalysed by dTDP-3-amino-2,3,6-trideoxy-4-keto-D-glucose/dTDP-3-amino-3,4,6-trideoxy-alpha-D-glucose/dTDP-2,6-dideoxy-D-kanosamine transaminase: CP976_32980.
(R)-2-Aza-beta-tyrosyl-[pcp] <=> (R)-2-Aza-3-chloro-beta-tyrosyl-[pcp]. (R)-2-Aza-beta-tyrosyl-[pcp] + FADH2 + Cl- + Oxygen + H+ <=> (R)-2-Aza-3-chloro-beta-tyrosyl-[pcp] + FAD + 2 H2O (R11393, EC 1.14.19.-). Catalysed by FAD-dependent halogenase: CP976_03650.
Fe-coproporphyrin III <=> Heme. Fe-coproporphyrin III + 2 S-Adenosyl-L-methionine <=> Heme + 2 CO2 + 2 5'-Deoxyadenosine + 2 L-Methionine (R12002, EC 1.3.98.6). Catalysed by AdoMet-dependent heme synthase: blsE (CP976_29205).
Fe-coproporphyrin III <=> Heme. Fe-coproporphyrin III + 2 Hydrogen peroxide <=> Heme + 2 CO2 + 4 H2O (R11522, EC 1.3.98.5). Catalysed by hydrogen peroxide-dependent heme synthase: CP976_33310.
L-Arogenate <=> L-Phenylalanine. L-Arogenate <=> L-Phenylalanine + H2O + CO2 (R00691, EC 4.2.1.51). Catalysed by prephenate dehydratase: pheA.
3-Dehydroshikimate <=> 3,4-Dihydroxybenzoate. 3-Dehydroshikimate <=> 3,4-Dihydroxybenzoate + H2O (R01627, EC 4.2.1.118). Catalysed by 3-dehydroshikimate dehydratase: CP976_36435.
trans,trans-Farnesyl diphosphate <=> di-trans,poly-cis-Undecaprenyl diphosphate. trans,trans-Farnesyl diphosphate + 8 Isopentenyl diphosphate <=> di-trans,poly-cis-Undecaprenyl diphosphate + 8 Diphosphate (R06447, EC 2.5.1.31). Catalysed by undecaprenyl diphosphate synthase: CP976_14645.
trans,trans-Farnesyl diphosphate <=> (1E,4S,5E,7R)-Germacra-1(10),5-dien-11-ol. trans,trans-Farnesyl diphosphate + H2O <=> (1E,4S,5E,7R)-Germacra-1(10),5-dien-11-ol + Diphosphate (R07647, EC 4.2.3.22). Catalysed by germacradienol/geosmin synthase: CP976_33675.
(1E,4S,5E,7R)-Germacra-1(10),5-dien-11-ol <=> Geosmin. (1E,4S,5E,7R)-Germacra-1(10),5-dien-11-ol + H2O <=> Geosmin + Acetone (R09487, EC 4.1.99.16). Catalysed by germacradienol/geosmin synthase: CP976_33675.
trans,trans-Farnesyl diphosphate <=> (+)-epi-Isozizaene. trans,trans-Farnesyl diphosphate <=> (+)-epi-Isozizaene + Diphosphate (R07830, EC 4.2.3.37). Catalysed by epi-isozizaene synthase: CP976_28735.
Links (+)-epi-Isozizaene and (5S)-Albaflavenol. (+)-epi-Isozizaene + 2 Reduced [2Fe-2S] ferredoxin + 2 H+ + Oxygen <=> (5S)-Albaflavenol + 2 Oxidized [2Fe-2S] ferredoxin + H2O (R08851, EC 1.14.15.39). Catalysed by epi-isozizaene 5-monooxygenase / beta-farnesene synthase: CP976_28740.
Links (5S)-Albaflavenol and Albaflavenone. (5S)-Albaflavenol + 2 Reduced [2Fe-2S] ferredoxin + 2 H+ + Oxygen <=> Albaflavenone + 2 Oxidized [2Fe-2S] ferredoxin + 2 H2O (R08852, EC 1.14.15.39). Catalysed by epi-isozizaene 5-monooxygenase / beta-farnesene synthase: CP976_28740.
Links (+)-epi-Isozizaene and (5R)-Albaflavenol. (+)-epi-Isozizaene + 2 Reduced [2Fe-2S] ferredoxin + 2 H+ + Oxygen <=> (5R)-Albaflavenol + 2 Oxidized [2Fe-2S] ferredoxin + H2O (R08853, EC 1.14.15.39). Catalysed by epi-isozizaene 5-monooxygenase / beta-farnesene synthase: CP976_28740.
Links (5R)-Albaflavenol and Albaflavenone. (5R)-Albaflavenol + 2 Reduced [2Fe-2S] ferredoxin + 2 H+ + Oxygen <=> Albaflavenone + 2 Oxidized [2Fe-2S] ferredoxin + 2 H2O (R08854, EC 1.14.15.39). Catalysed by epi-isozizaene 5-monooxygenase / beta-farnesene synthase: CP976_28740.
trans,trans-Farnesyl diphosphate <=> beta-Farnesene. trans,trans-Farnesyl diphosphate <=> beta-Farnesene + Diphosphate (R08695, EC 4.2.3.47). Catalysed by epi-isozizaene 5-monooxygenase / beta-farnesene synthase: CP976_28740.
Acyl-carrier protein + Malonyl-CoA <=> Malonyl-[acyl-carrier protein]. Malonyl-CoA + Acyl-carrier protein <=> CoA + Malonyl-[acyl-carrier protein] (R01626, EC 2.3.1.39). Catalysed by [acyl-carrier-protein] S-malonyltransferase: CP976_13945, CP976_33500.
Ultra-long-chain mono-unsaturated trans-2-enoyl-[acyl-carrier protein] <=> Ultra-long-chain mono-unsaturated acyl-[acyl-carrier protein]. Ultra-long-chain mono-unsaturated acyl-[acyl-carrier protein] + NAD+ <=> Ultra-long-chain mono-unsaturated trans-2-enoyl-[acyl-carrier protein] + NADH + H+ (R13269, EC 1.3.1.118). Catalysed by meromycolic acid enoyl-[acyl-carrier protein] reductase: fabI (CP976_10275), fabI (CP976_32245).
Ultra-long-chain di-unsaturated trans-2-enoyl-[acyl-carrier protein] <=> Ultra-long-chain di-unsaturated acyl-[acyl-carrier protein]. Ultra-long-chain di-unsaturated acyl-[acyl-carrier protein] + NAD+ <=> Ultra-long-chain di-unsaturated trans-2-enoyl-[acyl-carrier protein] + NADH + H+ (R13273, EC 1.3.1.118). Catalysed by meromycolic acid enoyl-[acyl-carrier protein] reductase: fabI.
Propanoyl-CoA + Malonyl-CoA <=> 3,5,7,9,11,13,15,17,19-Nonaoxo-henicosanoyl-[acp]. Propanoyl-CoA + 9 Malonyl-CoA + Acyl-carrier protein <=> 3,5,7,9,11,13,15,17,19-Nonaoxo-henicosanoyl-[acp] + 9 CO2 + 9 CoA (R06644, EC 2.3.1.-). Catalysed by minimal PKS ketosynthase (KS/KS alpha): CP976_32915; minimal PKS chain-length factor (CLF/KS beta): CP976_32910; minimal PKS acyl carrier protein: CP976_32955.
7,9,12-Decaketide intermediate 4 <=> 7,9,12-Decaketide intermediate 5. 7,9,12-Decaketide intermediate 4 + NADPH + H+ <=> 7,9,12-Decaketide intermediate 5 + NADP+ (R09264, EC 1.1.1.-). Catalysed by ketoreductase: CP976_32925.
7,9,12-Decaketide intermediate 6 <=> 12-Deoxyaklanonic acid (R09326). Catalysed by cyclase: CP976_33000.
Acetyl-CoA <=> Malonyl-CoA. ATP + Acetyl-CoA + HCO3- <=> ADP + Orthophosphate + Malonyl-CoA (R00742, EC 6.4.1.2). Catalysed by acetyl-CoA/propionyl-CoA/long-chain acyl-CoA carboxylase, biotin carboxylase, biotin carboxyl carrier protein: CP976_27310.
Acetaldehyde <=> Acetate. Acetaldehyde + NAD+ + H2O <=> Acetate + NADH + H+ (R00710, EC 1.2.1.3). Catalysed by aldehyde dehydrogenase (NAD+): CP976_03010, CP976_09670, CP976_13565, CP976_24255, CP976_27265.
Acetate <=> Acetyl-CoA. ATP + Acetate + CoA <=> AMP + Diphosphate + Acetyl-CoA (R00235, EC 6.2.1.1). Catalysed by acetyl-CoA synthetase: acs (CP976_23900), CP976_34605.
Propanoyl-CoA + Acetyl-CoA <=> 2-Methylacetoacetyl-CoA. Propanoyl-CoA + Acetyl-CoA <=> CoA + 2-Methylacetoacetyl-CoA (R00927, EC 2.3.1.16). Catalysed by acetyl-CoA acyltransferase: CP976_03060, CP976_11710, CP976_13635, CP976_07550, CP976_33235.
cis-beta-D-Glucosyl-2-hydroxycinnamate <=> cis-2-Hydroxycinnamate. cis-beta-D-Glucosyl-2-hydroxycinnamate + H2O <=> cis-2-Hydroxycinnamate + D-Glucose (R04998, EC 3.2.1.21). Catalysed by beta-glucosidase: CP976_13975, CP976_31270, CP976_33480, CP976_37780; beta-glucosidase: CP976_00525, CP976_03685, CP976_14760, CP976_16320, CP976_41380.
Acetaldehyde <=> Acetate. Acetaldehyde + NADP+ + H2O <=> Acetate + NADPH + H+ (R00711, EC 1.2.1.-). Catalysed by aldehyde dehydrogenase: CP976_05530.
Malonyl-CoA <=> Dodecanoyl-[acyl-carrier protein]. Malonyl-CoA + Acetyl-CoA <=> Dodecanoyl-[acyl-carrier protein] (R11671). Catalysed by 3-oxoacyl-[acyl-carrier protein] reductase: CP976_02445, CP976_04415, CP976_06910, CP976_07630, fabG (CP976_10280), CP976_10425, CP976_25140, CP976_31620, CP976_34865; [acyl-carrier-protein] S-malonyltransferase: CP976_13945, CP976_33500.
L-Aspartate <=> Oxaloacetate. L-Aspartate + 2-Oxoglutarate <=> Oxaloacetate + L-Glutamate (R00355, EC 2.6.1.1). Catalysed by aspartate aminotransferase: CP976_25890.
Phosphoenolpyruvate + Glycerone <=> Pyruvate + Glycerone phosphate (R01012, EC 2.7.1.121). Catalysed by phosphoenolpyruvate---glycerone phosphotransferase subunit DhaK: dhaK (CP976_01405).
Glycerone phosphate <=> sn-Glycerol 1-phosphate. sn-Glycerol 1-phosphate + NAD+ <=> Glycerone phosphate + NADH + H+ (R05679, EC 1.1.1.261). Catalysed by glycerol-1-phosphate dehydrogenase [NAD(P)+]: CP976_37075.
Glycerone phosphate <=> sn-Glycerol 1-phosphate. sn-Glycerol 1-phosphate + NADP+ <=> Glycerone phosphate + NADPH + H+ (R05680, EC 1.1.1.261). Catalysed by glycerol-1-phosphate dehydrogenase [NAD(P)+]: CP976_37075.
Pyruvate <=> Phosphoenolpyruvate. ATP + Pyruvate <=> ADP + Phosphoenolpyruvate (R00200, EC 2.7.1.40). Catalysed by pyruvate kinase: pyk (CP976_11625), pyk (CP976_29805).
Pyruvate <=> Acetyl-CoA. Pyruvate + CoA + NAD+ <=> Acetyl-CoA + CO2 + NADH + H+ (R00209, EC 1.2.1.104). Catalysed by pyruvate dehydrogenase E1 component: aceE (CP976_12620), aceE (CP976_13875); dihydrolipoyl dehydrogenase: lpdA; pyruvate dehydrogenase E2 component (dihydrolipoyllysine-residue acetyltransferase): CP976_03830, sucB (CP976_12610).
Pyruvate <=> Acetyl-CoA. 2 Reduced ferredoxin + Acetyl-CoA + CO2 + 2 H+ <=> 2 Oxidized ferredoxin + Pyruvate + CoA (R01196, EC 1.2.7.11). Catalysed by 2-oxoglutarate/2-oxoacid ferredoxin oxidoreductase subunit alpha: CP976_25735; 2-oxoglutarate/2-oxoacid ferredoxin oxidoreductase subunit beta: CP976_25730.
Oxaloacetate <=> Phosphoenolpyruvate. GTP + Oxaloacetate <=> GDP + Phosphoenolpyruvate + CO2 (R00431, EC 4.1.1.32). Catalysed by phosphoenolpyruvate carboxykinase (GTP): CP976_27545.
Oxaloacetate <=> Phosphoenolpyruvate. ITP + Oxaloacetate <=> IDP + Phosphoenolpyruvate + CO2 (R00726, EC 4.1.1.32). Catalysed by phosphoenolpyruvate carboxykinase (GTP): CP976_27545.
4-Coumarate <=> 4-Hydroxystyrene. 4-Coumarate <=> 4-Hydroxystyrene + CO2 (R02952, EC 4.1.1.102). Catalysed by flavin prenyltransferase: CP976_03625, CP976_25090.
Sinapyl alcohol <=> Syringyl lignin (R03919, EC 1.11.1.21). Catalysed by catalase-peroxidase: katG (CP976_40055).
Dopamine <=> 3,4-Dihydroxyphenylacetaldehyde. Dopamine + H2O + Oxygen <=> 3,4-Dihydroxyphenylacetaldehyde + Ammonia + Hydrogen peroxide (R04300, EC 1.4.3.4). Catalysed by monoamine oxidase: CP976_23000.
L-Tyrosine <=> 3,4-Dihydroxy-L-phenylalanine. L-Tyrosine + Oxygen <=> 3,4-Dihydroxy-L-phenylalanine + H2O (R00731, EC 1.14.18.1). Catalysed by tyrosinase: CP976_15760, CP976_40205.
L-Tyrosine <=> 3-(4-Hydroxyphenyl)pyruvate. L-Tyrosine + 2-Oxoglutarate <=> 3-(4-Hydroxyphenyl)pyruvate + L-Glutamate (R00734, EC 2.6.1.1, 2.6.1.9). Catalysed by aspartate aminotransferase: CP976_25890; histidinol-phosphate aminotransferase: CP976_10555, CP976_11900, hisC.
Tyramine <=> Dopamine. Tyramine + Oxygen + NADH + H+ <=> Dopamine + NAD+ + H2O (R02383, EC 1.14.18.1). Catalysed by tyrosinase: CP976_15760, CP976_40205.
Coniferyl alcohol <=> Guaiacyl lignin (R02596, EC 1.11.1.21). Catalysed by catalase-peroxidase: katG.
4-Coumaryl alcohol <=> p-Hydroxyphenyl lignin (R04007, EC 1.11.1.21). Catalysed by catalase-peroxidase: katG.
Isopentenyl diphosphate + Geranyl diphosphate <=> 2-cis,6-trans-Farnesyl diphosphate. Geranyl diphosphate + Isopentenyl diphosphate <=> 2-cis,6-trans-Farnesyl diphosphate + Diphosphate (R08528, EC 2.5.1.68). Catalysed by short-chain Z-isoprenyl diphosphate synthase: CP976_27840.
Dimethylallyl diphosphate <=> tRNA containing 6-isopentenyladenosine. Dimethylallyl diphosphate + tRNA adenine <=> Diphosphate + tRNA containing 6-isopentenyladenosine (R01122, EC 2.5.1.75). Catalysed by tRNA dimethylallyltransferase: miaA (CP976_31775).
Dimethylallyl diphosphate <=> 1-Hydroxy-2-methyl-2-butenyl 4-diphosphate. Dimethylallyl diphosphate + 2 Oxidized ferredoxin + H2O <=> 1-Hydroxy-2-methyl-2-butenyl 4-diphosphate + 2 Reduced ferredoxin + 2 H+ (R08210, EC 1.17.7.4). Catalysed by 4-hydroxy-3-methylbut-2-en-1-yl diphosphate reductase: CP976_27970.
Chorismate <=> 3-[(1-Carboxyvinyl)oxy]benzoate. Chorismate <=> 3-[(1-Carboxyvinyl)oxy]benzoate + H2O (R10666, EC 4.2.1.151). Catalysed by chorismate dehydratase: CP976_25180.
3-[(1-Carboxyvinyl)oxy]benzoate <=> 6-Amino-6-deoxyfutalosine. S-Adenosyl-L-methionine + 3-[(1-Carboxyvinyl)oxy]benzoate + H2O <=> 6-Amino-6-deoxyfutalosine + L-Methionine + HCO3- (R10667, EC 2.5.1.120). Catalysed by aminodeoxyfutalosine synthase: mqnE (CP976_25100).
Dehypoxanthine futalosine <=> Cyclic dehypoxanthine futalosine. Dehypoxanthine futalosine + S-Adenosyl-L-methionine <=> Cyclic dehypoxanthine futalosine + 5'-Deoxyadenosine + L-Methionine (R08588, EC 1.21.98.1). Catalysed by cyclic dehypoxanthinyl futalosine synthase: mqnC (CP976_25430).
Cyclic dehypoxanthine futalosine <=> 1,4-Dihydroxy-6-naphthoate. Cyclic dehypoxanthine futalosine <=> 1,4-Dihydroxy-6-naphthoate + Glycerone (R08589, EC 4.1.99.29). Catalysed by 5,8-dihydroxy-2-naphthoate synthase: CP976_19870.
Menaquinone <=> Menaquinol. Menaquinone + H+ + NADH <=> Menaquinol + NAD+ (R02964, EC 1.6.5.2). Catalysed by NAD(P)H dehydrogenase (quinone): CP976_32455; NAD(P)H dehydrogenase (quinone): CP976_25720.
6-Amino-6-deoxyfutalosine <=> Futalosine. 6-Amino-6-deoxyfutalosine + H2O <=> Futalosine + Ammonia (R10695, EC 3.5.4.40). Catalysed by aminodeoxyfutalosine deaminase: CP976_31170.
Futalosine <=> Dehypoxanthine futalosine. Futalosine + H2O <=> Dehypoxanthine futalosine + Hypoxanthine (R08587, EC 3.2.2.26). Catalysed by futalosine hydrolase: CP976_19865.
2,3-Dihydroxybenzoate <=> Enterochelin. 6 ATP + 3 2,3-Dihydroxybenzoate + 3 L-Serine <=> Enterochelin + 6 AMP + 6 Diphosphate (R07644, EC 6.3.2.14). Catalysed by enterobactin synthetase component D / holo-[acyl-carrier protein] synthase: CP976_36620, CP976_38395.
Phylloquinol <=> Phylloquinone. Phylloquinone + NADH + H+ <=> Phylloquinol + NAD+ (R03816, EC 1.6.5.2). Catalysed by NAD(P)H dehydrogenase (quinone): CP976_32455; NAD(P)H dehydrogenase (quinone): CP976_25720.
Diacetyl <=> (S)-Acetoin. Diacetyl + NADH + H+ <=> (S)-Acetoin + NAD+ (R09078, EC 1.1.1.304). Catalysed by meso-butanediol dehydrogenase / (S,S)-butanediol dehydrogenase / diacetyl reductase: CP976_02570.
L-Valine <=> 3-Methyl-2-oxobutanoic acid. L-Valine + Pyruvate <=> 3-Methyl-2-oxobutanoic acid + L-Alanine (R01215, EC 2.6.1.66). Catalysed by alanine-synthesizing transaminase: CP976_27560, CP976_34730.
L-Valine <=> 3-Methyl-2-oxobutanoic acid. L-Valine + H2O + NAD+ <=> 3-Methyl-2-oxobutanoic acid + Ammonia + NADH + H+ (R01434, EC 1.4.1.23). Catalysed by valine dehydrogenase (NAD+): CP976_21095.
2-Oxoglutarate <=> Succinyl-CoA. 2 Reduced ferredoxin + Succinyl-CoA + CO2 + 2 H+ <=> 2 Oxidized ferredoxin + 2-Oxoglutarate + CoA (R01197, EC 1.2.7.11, 1.2.7.3). Catalysed by 2-oxoglutarate/2-oxoacid ferredoxin oxidoreductase subunit alpha: CP976_25735; 2-oxoglutarate/2-oxoacid ferredoxin oxidoreductase subunit beta: CP976_25730.
2-Oxoglutarate <=> Succinyl-CoA. 2-Oxoglutarate + CoA + NAD+ <=> Succinyl-CoA + CO2 + NADH + H+ (R08549, EC 1.2.1.105). Catalysed by dihydrolipoyl dehydrogenase: lpdA; multifunctional 2-oxoglutarate metabolism enzyme: CP976_29020.
L-Glutamate <=> 2-Oxoglutarate. 2 L-Glutamate + NADP+ <=> L-Glutamine + 2-Oxoglutarate + NADPH + H+ (R00114, EC 1.4.1.13). Catalysed by glutamate synthase (NADPH) large chain: CP976_11775; glutamate synthase (NADPH) small chain: CP976_11360, CP976_11770.
L-Glutamate <=> L-Glutamyl 5-phosphate. ATP + L-Glutamate <=> ADP + L-Glutamyl 5-phosphate (R00239, EC 2.7.2.11). Catalysed by glutamate 5-kinase: CP976_15085.
L-Glutamate <=> N-Acetyl-L-glutamate. Acetyl-CoA + L-Glutamate <=> CoA + N-Acetyl-L-glutamate (R00259, EC 2.3.1.1). Catalysed by amino-acid N-acetyltransferase: CP976_24510; glutamate N-acetyltransferase / amino-acid N-acetyltransferase: argJ (CP976_08975); N-acetylglutamate synthase: CP976_28165.
N-Acetyl-L-glutamate <=> N-Acetyl-L-glutamate 5-phosphate. ATP + N-Acetyl-L-glutamate <=> ADP + N-Acetyl-L-glutamate 5-phosphate (R02649, EC 2.7.2.8). Catalysed by acetylglutamate kinase: argB (CP976_08970), argB (CP976_37715).
L-Glutamate + L-Aspartate 4-semialdehyde <=> 2-Oxoglutarate + L-2,4-Diaminobutanoate (R06977, EC 2.6.1.76). Catalysed by diaminobutyrate-2-oxoglutarate transaminase: ectB (CP976_10595), CP976_31815.
Links L-2,4-Diaminobutanoate and 1,3-Diaminopropane. L-2,4-Diaminobutanoate <=> 1,3-Diaminopropane + CO2 (R07650, EC 4.1.1.86). Catalysed by L-2,4-diaminobutyrate decarboxylase: CP976_11645.
Uroporphyrinogen I <=> Coproporphyrinogen I. Uroporphyrinogen I <=> Coproporphyrinogen I + 4 CO2 (R04972, EC 4.1.1.37). Catalysed by uroporphyrinogen decarboxylase: hemE.
Coproporphyrinogen III <=> Coproporphyrin III. Coproporphyrinogen III + 3 Oxygen <=> Coproporphyrin III + 3 Hydrogen peroxide (R04178, EC 1.3.3.15). Catalysed by protoporphyrinogen/coproporphyrinogen III oxidase: hemG.
Protoporphyrin <=> Magnesium protoporphyrin. ATP + Protoporphyrin + Magnesium cation + H2O <=> ADP + Orthophosphate + Magnesium protoporphyrin + 2 H+ (R03877, EC 6.6.1.1). Catalysed by magnesium chelatase subunit D: CP976_10520.
Heme <=> Heme O. Heme + H2O + trans,trans-Farnesyl diphosphate <=> Heme O + Diphosphate (R07411, EC 2.5.1.141). Catalysed by heme o synthase: CP976_11065.
Heme O <=> Heme A. Heme O + H2O + 2 Acceptor <=> Heme A + 2 Reduced acceptor (R07412, EC 1.17.99.9). Catalysed by heme a synthase: CP976_11050.
Heme <=> Biliverdin. Heme + 6 Reduced ferredoxin + 3 Oxygen + 6 H+ <=> Biliverdin + Fe2+ + CO + 6 Oxidized ferredoxin + 3 H2O (R11579, EC 1.14.15.20). Catalysed by heme oxygenase (biliverdin-producing, ferredoxin): CP976_13020.
3-Phospho-D-glycerate <=> 3-Phospho-D-glyceroyl phosphate. ATP + 3-Phospho-D-glycerate <=> ADP + 3-Phospho-D-glyceroyl phosphate (R01512, EC 2.7.2.3). Catalysed by phosphoglycerate kinase: CP976_11165.
3-Phospho-D-glycerate <=> 3-Phosphonooxypyruvate. 3-Phospho-D-glycerate + NAD+ <=> 3-Phosphonooxypyruvate + NADH + H+ (R01513, EC 1.1.1.95). Catalysed by D-3-phosphoglycerate dehydrogenase / 2-oxoglutarate reductase: CP976_15380, CP976_30420.
L-Serine <=> Pyruvate. L-Serine <=> Pyruvate + Ammonia (R00220, EC 4.3.1.17, 4.3.1.19). Catalysed by L-serine dehydratase: CP976_30160; threonine dehydratase: CP976_27465.
L-Serine <=> O-Phospho-L-serine. O-Phospho-L-serine + H2O <=> L-Serine + Orthophosphate (R00582, EC 3.1.3.3). Catalysed by phosphoserine phosphatase: serB (CP976_10240).
O-Phospho-L-serine <=> 3-Phosphonooxypyruvate. O-Phospho-L-serine + 2-Oxoglutarate <=> 3-Phosphonooxypyruvate + L-Glutamate (R04173, EC 2.6.1.52). Catalysed by phosphoserine aminotransferase: serC (CP976_19700).
L-Serine <=> L-Cysteine. L-Serine + Hydrogen sulfide <=> L-Cysteine + H2O (R00891, EC 4.2.1.22). Catalysed by cystathionine beta-synthase: CP976_18005.
L-Serine <=> L-Cystathionine. L-Serine + L-Homocysteine <=> L-Cystathionine + H2O (R01290, EC 4.2.1.22). Catalysed by cystathionine beta-synthase: CP976_18005.
L-Cystathionine <=> L-Cysteine. L-Cystathionine + H2O <=> L-Cysteine + Ammonia + 2-Oxobutanoate (R01001, EC 4.4.1.1). Catalysed by cystathionine gamma-lyase: CP976_21810.
L-Cystathionine <=> L-Homocysteine. L-Cystathionine + H2O <=> L-Homocysteine + Ammonia + Pyruvate (R01286, EC 4.4.1.13). Catalysed by cysteine-S-conjugate beta-lyase: CP976_39475.
L-Homocysteine <=> L-Methionine. 5-Methyltetrahydrofolate + L-Homocysteine <=> Tetrahydrofolate + L-Methionine (R00946, EC 2.1.1.13). Catalysed by 5-methyltetrahydrofolate--homocysteine methyltransferase: metH (CP976_09370).
2-(2'-Methylthio)ethylmalic acid <=> 3-(2'-Methylthio)ethylmalic acid (R08620, EC 4.2.1.170). Catalysed by 3-isopropylmalate/(R)-2-methylmalate dehydratase large subunit: leuC.
2-Oxo-5-methylthiopentanoic acid <=> Homomethionine. 2-Oxo-5-methylthiopentanoic acid + L-Amino acid <=> Homomethionine + 2-Oxo acid (R08622, EC 2.6.1.-). Catalysed by branched-chain amino acid aminotransferase: CP976_08730, CP976_30495.
L-Homocysteine <=> L-Methionine. S-Methyl-L-methionine + L-Homocysteine <=> 2 L-Methionine (R11063, EC 2.1.1.10). Catalysed by homocysteine S-methyltransferase: CP976_34100.
D-Glycerate <=> 2-Phospho-D-glycerate. D-Glycerate + ATP <=> 2-Phospho-D-glycerate + ADP (R08572, EC 2.7.1.165). Catalysed by glycerate 2-kinase: CP976_12400, CP976_35235.
2-Phospho-D-glycerate <=> Phosphoenolpyruvate. 2-Phospho-D-glycerate <=> Phosphoenolpyruvate + H2O (R00658, EC 4.2.1.11). Catalysed by enolase 1/2/3: CP976_18085.
2-Phospho-D-glycerate <=> 3-Phospho-D-glycerate (R01518, EC 5.4.2.11). Catalysed by 2,3-bisphosphoglycerate-dependent phosphoglycerate mutase: CP976_20250; 2,3-bisphosphoglycerate-dependent phosphoglycerate mutase: CP976_03935.
Ammonia <=> L-Glutamine. L-Glutamine + H2O <=> L-Glutamate + Ammonia (R00256, EC 3.5.1.2, 6.3.5.5). Catalysed by glutaminase: CP976_01545; carbamoyl-phosphate synthase large subunit: CP976_08355; carbamoyl-phosphate synthase small subunit: CP976_08360; phosphoribosylformylglycinamidine synthase subunit PurQ / glutaminase: purQ (CP976_21130).
Acarbose <=> Acarbose 7IV-phosphate. ATP + Acarbose <=> ADP + Acarbose 7IV-phosphate (R11184, EC 2.7.1.187). Catalysed by acarbose 7IV-phosphotransferase: CP976_32185.
L-Proline <=> (S)-1-Pyrroline-5-carboxylate. L-Proline + NAD+ <=> (S)-1-Pyrroline-5-carboxylate + NADH + H+ (R01248, EC 1.5.1.2). Catalysed by pyrroline-5-carboxylate reductase: proC (CP976_24690).
L-Proline <=> (S)-1-Pyrroline-5-carboxylate. L-Proline + NADP+ <=> (S)-1-Pyrroline-5-carboxylate + NADPH + H+ (R01251, EC 1.5.1.2). Catalysed by pyrroline-5-carboxylate reductase: proC.
L-Proline <=> (S)-1-Pyrroline-5-carboxylate. L-Proline + Quinone <=> (S)-1-Pyrroline-5-carboxylate + Hydroquinone (R01253, EC 1.5.5.2). Catalysed by proline dehydrogenase: CP976_30465.
ATP + Glycerol <=> ADP + sn-Glycerol 3-phosphate (R00847, EC 2.7.1.30). Catalysed by glycerol kinase: CP976_02600, glpK (CP976_07950), glpK (CP976_09385).
Links sn-Glycerol 3-phosphate and Glycerol. sn-Glycerol 3-phosphate + H2O <=> Glycerol + Orthophosphate (R00841, EC 3.1.3.21). Catalysed by glycerol-1-phosphatase: CP976_10125.
Links D-Glyceraldehyde and D-Glycerate. D-Glyceraldehyde + NAD+ + H2O <=> D-Glycerate + NADH + H+ (R01752, EC 1.2.1.3). Catalysed by aldehyde dehydrogenase (NAD+): CP976_03010, CP976_09670, CP976_13565, CP976_24255, CP976_27265.
CDP-diacylglycerol <=> Phosphatidylserine. CDP-diacylglycerol + L-Serine <=> CMP + Phosphatidylserine (R01800, EC 2.7.8.8). Catalysed by CDP-diacylglycerol---serine O-phosphatidyltransferase: pssA (CP976_35245).
Phosphatidylserine <=> Phosphatidylethanolamine. Phosphatidylserine <=> Phosphatidylethanolamine + CO2 (R02055, EC 4.1.1.65). Catalysed by phosphatidylserine decarboxylase: CP976_35250.
Phosphatidate <=> CDP-diacylglycerol. CTP + Phosphatidate <=> Diphosphate + CDP-diacylglycerol (R01799, EC 2.7.7.41). Catalysed by phosphatidate cytidylyltransferase: CP976_31025.

This pathway is Biosynthesis of secondary metabolites - Streptomyces coeruleorubidus.
KEGG pathway scoe01110
